Cardiolipin Biosynthesis CL(i-13:0/22:0/22:0/a-25:0) (SMP0339773)

Organism: Mus musculus
Category: Metabolite Pathway / Metabolic

Description:
Cardiolipin (CL) is an important component of the inner mitochondrial membrane where it constitutes about 20% of the total lipid composition. It is essential for the optimal function of numerous enzymes that are involved in mitochondrial energy metabolism (Wikipedia). Cardiolipin biosynthesis occurs mainly in the mitochondria, but there also exists an alternative synthesis route for CDP-diacylglycerol that takes place in the endoplasmic reticulum. This second route may supplement this pathway. All membrane-localized enzymes are coloured dark green in the image. First, dihydroxyacetone phosphate (or glycerone phosphate) from glycolysis is used by the cytosolic enzyme glycerol-3-phosphate dehydrogenase [NAD(+)] to synthesize sn-glycerol 3-phosphate. Second, the mitochondrial outer membrane enzyme glycerol-3-phosphate acyltransferase esterifies an acyl-group to the sn-1 position of sn-glycerol 3-phosphate to form 1-acyl-sn-glycerol 3-phosphate (lysophosphatidic acid or LPA). Third, the enzyme 1-acyl-sn-glycerol-3-phosphate acyltransferase converts LPA into phosphatidic acid (PA or 1,2-diacyl-sn-glycerol 3-phosphate) by esterifying an acyl-group to the sn-2 position of the glycerol backbone. PA is then transferred to the inner mitochondrial membrane to continue cardiolipin synthesis. Fourth, magnesium-dependent phosphatidate cytidylyltransferase catalyzes the conversion of PA into CDP-diacylglycerol. Fifth, CDP-diacylglycerol--glycerol-3-phosphate 3-phosphatidyltransferase synthesizes phosphatidylglycerophosphate (PGP). Sixth, phosphatidylglycerophosphatase and protein-tyrosine phosphatase dephosphorylates PGP to form phosphatidylglycerol (PG). Last, cardiolipin synthase catalyzes the synthesis of cardiolipin by transferring a phosphatidyl group from a second CDP-diacylglycerol to PG. It requires a divalent metal cation cofactor.

References:
PMID 3027100, PMID 3755721, PMID 3015943, PMID 1721057, PMID 16682971, PMID 16141072